One subsystem of SRR9275246.asm1 (Gibbons-Lab/2021_microbiome_course_data), a genome-scale metabolic model of an organism or community that the file does not name: 14 reactions and 11 genes.
The model file names no subsystems; reactions are grouped by the subsystem or pathway that their identifiers have in BiGG, VMH, KEGG or MetaCyc, so a group may be only a fragment of its pathway.

1. Allantoate amidinohydrolase  reversible, EC 3.5.3.4
   Allantoate + H2O <-> (-)-Ureidoglycolate + Urea  (cytosol)

2. Phosphoribosylpyrophosphate synthetase, EC 2.7.6.1
   ATP + Alpha-D-Ribose 5-phosphate <-> AMP + H+ + 5-Phospho-alpha-D-ribose 1-diphosphate  (cytosol)
   Genes: k141_13_31 or k141_5_26

3. ATP phosphoribosyltransferase, EC 2.4.2.17
   ATP + 5-Phospho-alpha-D-ribose 1-diphosphate -> Diphosphate + 1-(5-Phosphoribosyl)-ATP  (cytosol)
   Genes: k141_6_20

4. Phosphoribosyl-ATP pyrophosphatase, EC 3.6.1.31
   H2O + 1-(5-Phosphoribosyl)-ATP -> H+ + Diphosphate + 1-(5-Phosphoribosyl)-AMP  (cytosol)
   Genes: k141_30_140 or k141_5_87 or k141_6_21

5. Phosphoribosyl-AMP cyclohydrolase, EC 3.5.4.19
   H2O + 1-(5-Phosphoribosyl)-AMP -> 1-(5-Phosphoribosyl)-5-[(5-phosphoribosylamino)methylideneamino]imidazole-4-carboxamide  (cytosol)
   Genes: k141_30_140 or k141_5_87

6. 1-(5-phosphoribosyl)-5-[(5-phosphoribosylamino)methylideneamino)imidazole-4-carboxamide isomerase, EC 5.3.1.16
   1-(5-Phosphoribosyl)-5-[(5-phosphoribosylamino)methylideneamino]imidazole-4-carboxamide <-> 5-[(5-phospho-1-deoxyribulos-1-ylamino)methylideneamino]-1-(5-phosphoribosyl)imidazole-4-carboxamide  (cytosol)
   Genes: k141_30_145 or k141_5_86

7. Imidazole-glycerol-3-phosphate synthase, EC 2.4.2.-, 4.1.3.-
   L-Glutamine + 5-[(5-phospho-1-deoxyribulos-1-ylamino)methylideneamino]-1-(5-phosphoribosyl)imidazole-4-carboxamide -> 5-Amino-1-(5-Phospho-D-ribosyl)imidazole-4-carboxamide + D-erythro-1-(Imidazol-4-yl)glycerol 3-phosphate + L-Glutamate + H+  (cytosol)
   Genes: k141_5_86 or (k141_30_144 and k141_5_86)

8. Imidazoleglycerol-phosphate dehydratase, EC 4.2.1.19
   D-erythro-1-(Imidazol-4-yl)glycerol 3-phosphate -> H2O + 3-(Imidazol-4-yl)-2-oxopropyl phosphate  (cytosol)
   Genes: k141_30_142

9. Histidinol-phosphate transaminase, EC 2.6.1.9
   L-Glutamate + 3-(Imidazol-4-yl)-2-oxopropyl phosphate -> 2-Oxoglutarate + L-Histidinol phosphate  (cytosol)
   Genes: k141_30_141

10. Histidinol-phosphatase, EC 3.1.3.15
   H2O + L-Histidinol phosphate -> L-Histidinol + Phosphate  (cytosol)
   Genes: k141_30_142

11. Histidinol dehydrogenase, cytosol, EC 1.1.1.23
   H2O + L-Histidinol + 2 Nicotinamide adenine dinucleotide -> 3 H+ + L-Histidine + 2 Nicotinamide adenine dinucleotide - reduced  (cytosol)
   Genes: k141_30_140

12. Histidinol dehydrogenase, EC 1.1.1.23
   H2O + L-Histidinol + 2 Nicotinamide adenine dinucleotide -> 3 H+ + L-Histidine + 2 Nicotinamide adenine dinucleotide - reduced  (cytosol)
   Genes: k141_30_140

13. Histidinol dehydrogenase step (Histidinal forming)
   L-Histidinol + Nicotinamide adenine dinucleotide <-> H+ + L-histidinal + Nicotinamide adenine dinucleotide - reduced  (cytosol)
   Genes: k141_30_140

14. Histidinol dehydrogenase (histidine forming)
   H2O + L-histidinal + Nicotinamide adenine dinucleotide -> 2 H+ + L-Histidine + Nicotinamide adenine dinucleotide - reduced  (cytosol)
   Genes: k141_30_140

Genes: k141_6_20, k141_30_140, k141_30_142, k141_30_141, k141_5_86, k141_30_144, k141_5_87, k141_6_21, k141_30_145, k141_13_31, k141_5_26

Subsystem: Histidine metabolism